Pathway: Metabolic pathways - Halanaeroarchaeum sulfurireducens HSR2 (part 2 of 4)
KEGG pathway hsu01100
Organism: Halanaeroarchaeum sulfurireducens HSR2 (Prokaryotes > Archaea > Methanobacteriota > Halanaeroarchaeum)
Projected from a reference pathway through KEGG orthologs, so not all of it need apply to this organism.

Isoleucine biosynthesis, pyruvate => 2-oxobutanoate (module M00535, complete in this genome)
2) (R)-2-Methylmalate <=> 2-Methylmaleate. (R)-2-Methylmalate <=> 2-Methylmaleate + H2O (R03896, EC 4.2.1.35). Catalysed by 3-isopropylmalate/(R)-2-methylmalate dehydratase large subunit: leuC1 (HLASF_0249), leuC2 (HLASF_1862); 3-isopropylmalate/(R)-2-methylmalate dehydratase small subunit: leuD1 (HLASF_0250), leuD2 (HLASF_1863).
3) 2-Methylmaleate <=> D-erythro-3-Methylmalate. 2-Methylmaleate + H2O <=> D-erythro-3-Methylmalate (R03898, EC 4.2.1.35). Catalysed by 3-isopropylmalate/(R)-2-methylmalate dehydratase large subunit: leuC1, leuC2; 3-isopropylmalate/(R)-2-methylmalate dehydratase small subunit: leuD1, leuD2.
4) D-erythro-3-Methylmalate <=> 2-Oxobutanoate. 2-Oxobutanoate + CO2 + NADH + H+ <=> D-erythro-3-Methylmalate + NAD+ (R00994, EC 1.1.1.85). Catalysed by 3-isopropylmalate dehydrogenase: leuB (HLASF_1864).

Glycine cleavage system (module M00621, complete in this genome)
1) Glycine + Lipoylprotein <=> [Protein]-S8-aminomethyldihydrolipoyllysine + CO2 (R03425, EC 1.4.4.2). Catalysed by glycine cleavage system P protein (glycine dehydrogenase) subunit 1: gcvP1 (HLASF_1708); glycine cleavage system P protein (glycine dehydrogenase) subunit 2: gcvP2 (HLASF_1707).
2) [Protein]-S8-aminomethyldihydrolipoyllysine + Tetrahydrofolate <=> Dihydrolipoylprotein + 5,10-Methylenetetrahydrofolate + Ammonia (R04125, EC 2.1.2.10). Catalysed by glycine cleavage system T protein (aminomethyltransferase): gcvT (HLASF_1710).
3) Dihydrolipoylprotein <=> Lipoylprotein. Dihydrolipoylprotein + NAD+ <=> Lipoylprotein + NADH + H+ (R03815, EC 1.8.1.4). Catalysed by dihydrolipoyl dehydrogenase: lpdA2.
4) From the substrate of step 2: Glycine + Tetrahydrofolate <=> Ammonia + 5,10-Methylenetetrahydrofolate. Glycine + Tetrahydrofolate + NAD+ <=> 5,10-Methylenetetrahydrofolate + Ammonia + CO2 + NADH + H+ (R01221, EC 1.4.1.27). Catalysed by glycine cleavage system P protein (glycine dehydrogenase) subunit 1: gcvP1; glycine cleavage system P protein (glycine dehydrogenase) subunit 2: gcvP2; dihydrolipoyl dehydrogenase: lpdA2; glycine cleavage system T protein (aminomethyltransferase): gcvT; glycine cleavage system H protein: gcvH (HLASF_1709).

Leucine biosynthesis, 2-oxoisovalerate => 2-oxoisocaproate (module M00432, complete in this genome)
1) 3-Methyl-2-oxobutanoic acid + Acetyl-CoA <=> alpha-Isopropylmalate. alpha-Isopropylmalate + CoA <=> Acetyl-CoA + 3-Methyl-2-oxobutanoic acid + H2O (R01213, EC 2.3.3.13). Catalysed by 2-isopropylmalate synthase: leuA2 (HLASF_1858).
2) alpha-Isopropylmalate => (2R,3S)-3-Isopropylmalate. alpha-Isopropylmalate <=> 2-Isopropylmaleate + H2O (R03968, EC 4.2.1.33). Catalysed by 3-isopropylmalate/(R)-2-methylmalate dehydratase large subunit: leuC1, leuC2; 3-isopropylmalate/(R)-2-methylmalate dehydratase small subunit: leuD1, leuD2. Then: (2R,3S)-3-Isopropylmalate <=> 2-Isopropylmaleate + H2O (R04001, EC 4.2.1.33). Catalysed by 3-isopropylmalate/(R)-2-methylmalate dehydratase large subunit: leuC1, leuC2; 3-isopropylmalate/(R)-2-methylmalate dehydratase small subunit: leuD1, leuD2.
3) (2R,3S)-3-Isopropylmalate <=> 4-Methyl-2-oxopentanoate. (2R,3S)-3-Isopropylmalate + NAD+ <=> (2S)-2-Isopropyl-3-oxosuccinate + NADH + H+ (R04426, EC 1.1.1.85). Catalysed by 3-isopropylmalate dehydrogenase: leuB. Then: 4-Methyl-2-oxopentanoate + CO2 <=> (2S)-2-Isopropyl-3-oxosuccinate (R01652). Non-enzymatic.

Thiamine salvage pathway, HMP/HET => TMP (module M00899, complete in this genome)
1) 5-(2-Hydroxyethyl)-4-methylthiazole <=> 4-Methyl-5-(2-phosphooxyethyl)thiazole. ATP + 5-(2-Hydroxyethyl)-4-methylthiazole <=> ADP + 4-Methyl-5-(2-phosphooxyethyl)thiazole (R04448, EC 2.7.1.50). Catalysed by hydroxyethylthiazole kinase: thiM (HLASF_1502).
2) New starting compound: 4-Amino-5-hydroxymethyl-2-methylpyrimidine <=> 4-Amino-2-methyl-5-(phosphooxymethyl)pyrimidine. ATP + 4-Amino-5-hydroxymethyl-2-methylpyrimidine <=> ADP + 4-Amino-2-methyl-5-(phosphooxymethyl)pyrimidine (R03471, EC 2.7.1.49). Catalysed by hydroxymethylpyrimidine kinase / phosphomethylpyrimidine kinase / thiamine-phosphate diphosphorylase: thiD2.
3) 4-Amino-2-methyl-5-(phosphooxymethyl)pyrimidine <=> 4-Amino-5-hydroxymethyl-2-methylpyrimidine diphosphate. Reaction R04509 (thiD2), as in step 4 of module M00896.
4) 4-Amino-5-hydroxymethyl-2-methylpyrimidine diphosphate + 4-Methyl-5-(2-phosphooxyethyl)thiazole <=> Thiamin monophosphate. 4-Amino-5-hydroxymethyl-2-methylpyrimidine diphosphate + 4-Methyl-5-(2-phosphooxyethyl)thiazole <=> Diphosphate + Thiamin monophosphate (R03223, EC 2.5.1.3). Catalysed by thiamine-phosphate pyrophosphorylase: thiE; hydroxymethylpyrimidine kinase / phosphomethylpyrimidine kinase / thiamine-phosphate diphosphorylase: thiD2.

C10-C20 isoprenoid biosynthesis, bacteria (module M00364, complete in this genome)
1) Dimethylallyl diphosphate + Isopentenyl diphosphate <=> Geranyl diphosphate. Dimethylallyl diphosphate + Isopentenyl diphosphate <=> Diphosphate + Geranyl diphosphate (R01658, EC 2.5.1.1). Catalysed by geranylgeranyl diphosphate synthase, type I: idsA2 (HLASF_0198), idsA (HLASF_0824), HLASF_1449.
2) Geranyl diphosphate + Isopentenyl diphosphate <=> trans,trans-Farnesyl diphosphate. Geranyl diphosphate + Isopentenyl diphosphate <=> Diphosphate + trans,trans-Farnesyl diphosphate (R02003, EC 2.5.1.10). Catalysed by geranylgeranyl diphosphate synthase, type I: idsA2, idsA, HLASF_1449.
3) trans,trans-Farnesyl diphosphate + Isopentenyl diphosphate <=> Geranylgeranyl diphosphate. trans,trans-Farnesyl diphosphate + Isopentenyl diphosphate <=> Diphosphate + Geranylgeranyl diphosphate (R02061, EC 2.5.1.29). Catalysed by geranylgeranyl diphosphate synthase, type I: idsA2, idsA, HLASF_1449.

Proline biosynthesis, glutamate => proline (module M00015, complete in this genome)
1) L-Glutamate <=> L-Glutamyl 5-phosphate. ATP + L-Glutamate <=> ADP + L-Glutamyl 5-phosphate (R00239, EC 2.7.2.11). Catalysed by glutamate 5-kinase: proB (HLASF_1384).
2) L-Glutamyl 5-phosphate <=> L-Glutamate 5-semialdehyde. L-Glutamate 5-semialdehyde + Orthophosphate + NADP+ <=> L-Glutamyl 5-phosphate + NADPH + H+ (R03313, EC 1.2.1.41). Catalysed by glutamate-5-semialdehyde dehydrogenase: proA (HLASF_1385).
3) L-Glutamate 5-semialdehyde <=> (S)-1-Pyrroline-5-carboxylate. L-Glutamate 5-semialdehyde <=> (S)-1-Pyrroline-5-carboxylate + H2O (R03314). Non-enzymatic.
4) (S)-1-Pyrroline-5-carboxylate <=> L-Proline. L-Proline + NADP+ <=> (S)-1-Pyrroline-5-carboxylate + NADPH + H+ (R01251, EC 1.5.1.2). Catalysed by pyrroline-5-carboxylate reductase: proC (HLASF_1383).

Pyruvate oxidation, pyruvate => acetyl-CoA (module M00307, complete in this genome)
1) Pyruvate + Thiamin diphosphate => 2-(alpha-Hydroxyethyl)thiamine diphosphate. Pyruvate + Thiamin diphosphate <=> 2-(alpha-Hydroxyethyl)thiamine diphosphate + CO2 (R00014, EC 2.2.1.6). Catalysed by acetolactate synthase I/II/III large subunit: ilvH1; acetolactate synthase I/III small subunit: ilvH2.
2) 2-(alpha-Hydroxyethyl)thiamine diphosphate + Enzyme N6-(lipoyl)lysine => [Dihydrolipoyllysine-residue acetyltransferase] S-acetyldihydrolipoyllysine + Thiamin diphosphate. Reaction R03270. No gene is listed for this step.
3) [Dihydrolipoyllysine-residue acetyltransferase] S-acetyldihydrolipoyllysine => Acetyl-CoA + Enzyme N6-(dihydrolipoyl)lysine. Reaction R02569. No gene is listed for this step.
  Alternative to steps 1-3: Pyruvate <=> Acetyl-CoA. Pyruvate + CoA + NAD+ <=> Acetyl-CoA + CO2 + NADH + H+ (R00209, EC 1.2.1.104). Catalysed by dihydrolipoyl dehydrogenase: lpdA2. Alternatively: 2 Reduced ferredoxin + Acetyl-CoA + CO2 + 2 H+ <=> 2 Oxidized ferredoxin + Pyruvate + CoA (R01196, EC 1.2.7.1, 1.2.7.11). Catalysed by pyruvate ferredoxin oxidoreductase alpha subunit: porA1 (HLASF_0493), korA (HLASF_1469); pyruvate ferredoxin oxidoreductase beta subunit: porB1 (HLASF_0492), korB (HLASF_1470); pyruvate ferredoxin oxidoreductase delta subunit: porD (HLASF_0494); pyruvate ferredoxin oxidoreductase gamma subunit: porG (HLASF_0495); 2-oxoglutarate/2-oxoacid ferredoxin oxidoreductase subunit alpha: porA2; 2-oxoglutarate/2-oxoacid ferredoxin oxidoreductase subunit beta: porB2.
4) Enzyme N6-(dihydrolipoyl)lysine <=> Enzyme N6-(lipoyl)lysine. Reaction R07618 (lpdA2), as in step 6 of module M00009.

Arginine biosynthesis, ornithine => arginine (module M00844, complete in this genome)
1) Carbamoyl phosphate + L-Ornithine <=> L-Citrulline. Carbamoyl phosphate + L-Ornithine <=> Orthophosphate + L-Citrulline (R01398, EC 2.1.3.3). Catalysed by ornithine carbamoyltransferase: argF (HLASF_0794).
2) L-Citrulline + L-Aspartate <=> N-(L-Arginino)succinate. ATP + L-Citrulline + L-Aspartate <=> AMP + Diphosphate + N-(L-Arginino)succinate (R01954, EC 6.3.4.5). Catalysed by argininosuccinate synthase: argG (HLASF_2134).
3) N-(L-Arginino)succinate <=> L-Arginine + Fumarate. N-(L-Arginino)succinate <=> Fumarate + L-Arginine (R01086, EC 4.3.2.1). Catalysed by argininosuccinate lyase: argH (HLASF_2135).

Cysteine biosynthesis, serine => cysteine (module M00021, complete in this genome)
1) L-Serine <=> O-Acetyl-L-serine. L-Serine + Acetyl-CoA <=> O-Acetyl-L-serine + CoA (R00586, EC 2.3.1.30). Catalysed by serine O-acetyltransferase: cysE (HLASF_1290).
2) O-Acetyl-L-serine + Hydrogen sulfide <=> L-Cysteine. O-Acetyl-L-serine + Hydrogen sulfide <=> L-Cysteine + Acetate (R00897, EC 2.5.1.47). Catalysed by cysteine synthase: cysK (HLASF_1291).

Histidine biosynthesis, PRPP => histidine (module M00026, partly present)
1) 5-Phospho-alpha-D-ribose 1-diphosphate <=> 1-(5-Phospho-D-ribosyl)-ATP. 1-(5-Phospho-D-ribosyl)-ATP + Diphosphate <=> ATP + 5-Phospho-alpha-D-ribose 1-diphosphate (R01071, EC 2.4.2.17). Catalysed by ATP phosphoribosyltransferase: hisG (HLASF_2054).
2) 1-(5-Phospho-D-ribosyl)-ATP <=> Phosphoribosyl-AMP. 1-(5-Phospho-D-ribosyl)-ATP + H2O <=> Phosphoribosyl-AMP + Diphosphate (R04035, EC 3.6.1.31). Catalysed by phosphoribosyl-ATP pyrophosphohydrolase: hisE (HLASF_0408).
3) Phosphoribosyl-AMP <=> 5-(5-Phospho-D-ribosylaminoformimino)-1-(5-phosphoribosyl)-imidazole-4-carboxamide. Phosphoribosyl-AMP + H2O <=> 5-(5-Phospho-D-ribosylaminoformimino)-1-(5-phosphoribosyl)-imidazole-4-carboxamide (R04037, EC 3.5.4.19). Catalysed by phosphoribosyl-AMP cyclohydrolase: hisL (HLASF_0127).
4) 5-(5-Phospho-D-ribosylaminoformimino)-1-(5-phosphoribosyl)-imidazole-4-carboxamide <=> N-(5'-Phospho-D-1'-ribulosylformimino)-5-amino-1-(5''-phospho-D-ribosyl)-4-imidazolecarboxamide (R04640, EC 5.3.1.16). Catalysed by phosphoribosylformimino-5-aminoimidazole carboxamide ribotide isomerase: hisA (HLASF_0124).
5) N-(5'-Phospho-D-1'-ribulosylformimino)-5-amino-1-(5''-phospho-D-ribosyl)-4-imidazolecarboxamide <=> D-erythro-1-(Imidazol-4-yl)glycerol 3-phosphate. N-(5'-Phospho-D-1'-ribulosylformimino)-5-amino-1-(5''-phospho-D-ribosyl)-4-imidazolecarboxamide + L-Glutamine <=> D-erythro-1-(Imidazol-4-yl)glycerol 3-phosphate + 1-(5'-Phosphoribosyl)-5-amino-4-imidazolecarboxamide + L-Glutamate (R04558, EC 4.3.2.10). Catalysed by imidazole glycerol-phosphate synthase subunit HisF: hisF (HLASF_1323); imidazole glycerol-phosphate synthase subunit HisH: hisH (HLASF_2003).
6) D-erythro-1-(Imidazol-4-yl)glycerol 3-phosphate <=> 3-(Imidazol-4-yl)-2-oxopropyl phosphate. D-erythro-1-(Imidazol-4-yl)glycerol 3-phosphate <=> 3-(Imidazol-4-yl)-2-oxopropyl phosphate + H2O (R03457, EC 4.2.1.19). Catalysed by imidazoleglycerol-phosphate dehydratase: hisB (HLASF_0123).
7) 3-(Imidazol-4-yl)-2-oxopropyl phosphate <=> L-Histidinol phosphate. L-Histidinol phosphate + 2-Oxoglutarate <=> 3-(Imidazol-4-yl)-2-oxopropyl phosphate + L-Glutamate (R03243, EC 2.6.1.9). Catalysed by histidinol-phosphate aminotransferase: hisC (HLASF_1548).
8) L-Histidinol phosphate <=> L-Histidinol. Reaction R03013. No gene is listed for this step.
9) L-Histidinol <=> L-Histidinal. L-Histidinol + NAD+ <=> L-Histidinal + NADH + H+ (R03012, EC 1.1.1.23). Catalysed by histidinol dehydrogenase: hisD (HLASF_1675).
10) L-Histidinal <=> L-Histidine. L-Histidinal + H2O + NAD+ <=> L-Histidine + NADH + H+ (R01163, EC 1.1.1.23). Catalysed by histidinol dehydrogenase: hisD.

Glycolysis (Embden-Meyerhof pathway), glucose => pyruvate (module M00001, partly present)
1) alpha-D-Glucose <=> alpha-D-Glucose 6-phosphate. Reaction R01786 or R02189 or R09085. No gene is listed for this step.
2) alpha-D-Glucose 6-phosphate <=> D-Fructose 6-phosphate (R13199, EC 5.3.1.9). Catalysed by glucose-6-phosphate isomerase: pgi (HLASF_0179).
3) D-Fructose 6-phosphate <=> D-Fructose 1,6-bisphosphate. Reaction R00756 or R05805. No gene is listed for this step.
4) D-Fructose 1,6-bisphosphate <=> Glycerone phosphate + D-Glyceraldehyde 3-phosphate (R01068, EC 4.1.2.13). Catalysed by fructose-bisphosphate aldolase, class I: fba2 (HLASF_1221); fructose-bisphosphate aldolase / 2-amino-3,7-dideoxy-D-threo-hept-6-ulosonate synthase: fba1 (HLASF_0623).
5) Glycerone phosphate <=> D-Glyceraldehyde 3-phosphate. Reaction R01015 (tpiA), as in step 1 of module M00002.
6) D-Glyceraldehyde 3-phosphate <=> 3-Phospho-D-glyceroyl phosphate. Reaction R01061 (gapB), as in step 2 of module M00002. Alternatively: Reaction R01063 (gapB), as in step 2 of module M00002.
7) 3-Phospho-D-glyceroyl phosphate <=> 3-Phospho-D-glycerate. Reaction R01512 (pgk), as in step 3 of module M00002.
8) 3-Phospho-D-glycerate <=> 2-Phospho-D-glycerate. Reaction R01518 (gpmI), as in step 4 of module M00002.
9) 2-Phospho-D-glycerate <=> Phosphoenolpyruvate. Reaction R00658 (eno), as in step 5 of module M00002.
10) Phosphoenolpyruvate <=> Pyruvate. Reaction R00200 (pykF), as in step 6 of module M00002.

Lysine biosynthesis, succinyl-DAP pathway, aspartate => lysine (module M00016, partly present)
1) L-Aspartate <=> 4-Phospho-L-aspartate. Reaction R00480 (lysC1), as in step 1 of module M00018.
2) 4-Phospho-L-aspartate <=> L-Aspartate 4-semialdehyde. Reaction R02291 (asd), as in step 2 of module M00018.
3) L-Aspartate 4-semialdehyde <=> (2S,4S)-4-Hydroxy-2,3,4,5-tetrahydrodipicolinate. L-Aspartate 4-semialdehyde + Pyruvate <=> (2S,4S)-4-Hydroxy-2,3,4,5-tetrahydrodipicolinate + H2O (R10147, EC 4.3.3.7). Catalysed by 4-hydroxy-tetrahydrodipicolinate synthase: dapA (HLASF_0718).
4) (2S,4S)-4-Hydroxy-2,3,4,5-tetrahydrodipicolinate <=> 2,3,4,5-Tetrahydrodipicolinate. 2,3,4,5-Tetrahydrodipicolinate + NAD+ + H2O <=> (2S,4S)-4-Hydroxy-2,3,4,5-tetrahydrodipicolinate + NADH + H+ (R04198, EC 1.17.1.8). Catalysed by 4-hydroxy-tetrahydrodipicolinate reductase: dapB (HLASF_0717). Alternatively: 2,3,4,5-Tetrahydrodipicolinate + NADP+ + H2O <=> (2S,4S)-4-Hydroxy-2,3,4,5-tetrahydrodipicolinate + NADPH + H+ (R04199, EC 1.17.1.8). Catalysed by 4-hydroxy-tetrahydrodipicolinate reductase: dapB.
5) 2,3,4,5-Tetrahydrodipicolinate <=> N-Succinyl-2-L-amino-6-oxoheptanedioate. Succinyl-CoA + 2,3,4,5-Tetrahydrodipicolinate + H2O <=> CoA + N-Succinyl-2-L-amino-6-oxoheptanedioate (R04365, EC 2.3.1.117). Catalysed by 2,3,4,5-tetrahydropyridine-2,6-dicarboxylate N-succinyltransferase: dapD (HLASF_0716).
6) N-Succinyl-2-L-amino-6-oxoheptanedioate <=> N-Succinyl-LL-2,6-diaminoheptanedioate. Reaction R04475. No gene is listed for this step.
7) N-Succinyl-LL-2,6-diaminoheptanedioate <=> LL-2,6-Diaminoheptanedioate. N-Succinyl-LL-2,6-diaminoheptanedioate + H2O <=> Succinate + LL-2,6-Diaminoheptanedioate (R02734, EC 3.5.1.18). Catalysed by succinyl-diaminopimelate desuccinylase: dapE (HLASF_0713).
8) LL-2,6-Diaminoheptanedioate <=> meso-2,6-Diaminoheptanedioate (R02735, EC 5.1.1.7). Catalysed by diaminopimelate epimerase: dapF (HLASF_0714).
9) meso-2,6-Diaminoheptanedioate <=> L-Lysine. meso-2,6-Diaminoheptanedioate <=> L-Lysine + CO2 (R00451, EC 4.1.1.20). Catalysed by diaminopimelate decarboxylase: lysA (HLASF_0715).

Heme biosynthesis, plants and bacteria, glutamate => heme (module M00121, partly present)
1) L-Glutamate <=> L-Glutamyl-tRNA(Glu). tRNA(Glu) + L-Glutamate + ATP <=> L-Glutamyl-tRNA(Glu) + Diphosphate + AMP (R05578, EC 6.1.1.17). Catalysed by glutamyl-tRNA synthetase: gltX (HLASF_1446).
2) L-Glutamyl-tRNA(Glu) <=> (S)-4-Amino-5-oxopentanoate. L-Glutamyl-tRNA(Glu) + NADPH + H+ <=> (S)-4-Amino-5-oxopentanoate + tRNA(Glu) + NADP+ (R04109, EC 1.2.1.70). Catalysed by glutamyl-tRNA reductase: hemA (HLASF_1848).
3) (S)-4-Amino-5-oxopentanoate <=> 5-Aminolevulinate. 5-Aminolevulinate <=> (S)-4-Amino-5-oxopentanoate (R02272, EC 5.4.3.8). Catalysed by glutamate-1-semialdehyde 2,1-aminomutase: hemL (HLASF_0077).
4) 5-Aminolevulinate <=> Porphobilinogen. 2 5-Aminolevulinate <=> Porphobilinogen + 2 H2O (R00036, EC 4.2.1.24). Catalysed by porphobilinogen synthase: hemB (HLASF_0087).
5) Porphobilinogen <=> Hydroxymethylbilane. 4 Porphobilinogen + H2O <=> Hydroxymethylbilane + 4 Ammonia (R00084, EC 2.5.1.61). Catalysed by hydroxymethylbilane synthase: hemC (HLASF_0075).
6) Hydroxymethylbilane <=> Uroporphyrinogen III. Hydroxymethylbilane <=> Uroporphyrinogen III + H2O (R03165, EC 4.2.1.75). Catalysed by uroporphyrinogen-III synthase: hemD (HLASF_0074).
7) Uroporphyrinogen III <=> Coproporphyrinogen III. Uroporphyrinogen III <=> Coproporphyrinogen III + 4 CO2 (R03197, EC 4.1.1.37). Catalysed by uroporphyrinogen decarboxylase: hemE (HLASF_0709).
8) Coproporphyrinogen III <=> Protoporphyrinogen IX. Reaction R03220 or R06895. No gene is listed for this step.
9) Protoporphyrinogen IX <=> Protoporphyrin. Protoporphyrinogen IX + 3 Oxygen <=> Protoporphyrin + 3 Hydrogen peroxide (R03222, EC 1.3.3.4). Catalysed by protoporphyrinogen/coproporphyrinogen III oxidase: hemY (HLASF_0998).
10) Protoporphyrin <=> Heme. Protoporphyrin + Fe2+ <=> Heme + 2 H+ (R00310, EC 4.98.1.1). Catalysed by protoporphyrin/coproporphyrin ferrochelatase: hemH (HLASF_0710).

Reductive pentose phosphate cycle (Calvin cycle) (module M00165, partly present)
1) CO2 + D-Ribulose 1,5-bisphosphate <=> 3-Phospho-D-glycerate. D-Ribulose 1,5-bisphosphate + CO2 + H2O <=> 2 3-Phospho-D-glycerate (R00024, EC 4.1.1.39). Catalysed by ribulose-bisphosphate carboxylase large chain: rbcL.
2) 3-Phospho-D-glycerate <=> 3-Phospho-D-glyceroyl phosphate. Reaction R01512 (pgk), as in step 3 of module M00002.
3) 3-Phospho-D-glyceroyl phosphate <=> D-Glyceraldehyde 3-phosphate. Reaction R01061 (gapB), as in step 2 of module M00002. Alternatively: Reaction R01063 (gapB), as in step 2 of module M00002.
4) D-Glyceraldehyde 3-phosphate <=> Glycerone phosphate. Reaction R01015 (tpiA), as in step 1 of module M00002.
5) D-Glyceraldehyde 3-phosphate + Glycerone phosphate <=> D-Fructose 1,6-bisphosphate. Reaction R01068 (fba2, fba1), as in step 4 of module M00001.
6) D-Fructose 1,6-bisphosphate <=> D-Fructose 6-phosphate. D-Fructose 1,6-bisphosphate + H2O <=> D-Fructose 6-phosphate + Orthophosphate (R00762, EC 3.1.3.11). Catalysed by fructose-1,6-bisphosphatase I: fbp (HLASF_1220).
7) D-Fructose 6-phosphate + D-Glyceraldehyde 3-phosphate <=> D-Erythrose 4-phosphate + D-Xylulose 5-phosphate. Reaction R01067. No gene is listed for this step.
8) D-Erythrose 4-phosphate + Glycerone phosphate <=> Sedoheptulose 1,7-bisphosphate. Sedoheptulose 1,7-bisphosphate <=> Glycerone phosphate + D-Erythrose 4-phosphate (R01829, EC 4.1.2.13). Catalysed by fructose-bisphosphate aldolase, class I: fba2.
9) From the product of step 7: D-Erythrose 4-phosphate + D-Fructose 6-phosphate <=> Sedoheptulose 7-phosphate + D-Glyceraldehyde 3-phosphate. Reaction R08575. No gene is listed for this step.
10) From the product of step 8: Sedoheptulose 1,7-bisphosphate <=> Sedoheptulose 7-phosphate. Reaction R01845. No gene is listed for this step.
11) Sedoheptulose 7-phosphate + D-Glyceraldehyde 3-phosphate <=> D-Ribose 5-phosphate + D-Xylulose 5-phosphate. Reaction R01641. No gene is listed for this step.
12) D-Ribose 5-phosphate <=> D-Ribulose 5-phosphate (R01056, EC 5.3.1.6). Catalysed by ribose 5-phosphate isomerase A: rpiA (HLASF_2076).
13) From the product of step 11: D-Xylulose 5-phosphate <=> D-Ribulose 5-phosphate. Reaction R01529. No gene is listed for this step.
14) D-Ribulose 5-phosphate <=> D-Ribulose 1,5-bisphosphate. Reaction R01523. No gene is listed for this step.

Heme biosynthesis, bacteria, glutamyl-tRNA => coproporphyrin III => heme (module M00926, partly present)
1) L-Glutamyl-tRNA(Glu) <=> (S)-4-Amino-5-oxopentanoate. Reaction R04109 (hemA), as in step 2 of module M00121.
2) (S)-4-Amino-5-oxopentanoate <=> 5-Aminolevulinate. Reaction R02272 (hemL), as in step 3 of module M00121.
3) 5-Aminolevulinate <=> Porphobilinogen. Reaction R00036 (hemB), as in step 4 of module M00121.
4) Porphobilinogen <=> Hydroxymethylbilane. Reaction R00084 (hemC), as in step 5 of module M00121.
5) Hydroxymethylbilane <=> Uroporphyrinogen III. Reaction R03165 (hemD), as in step 6 of module M00121.
6) Uroporphyrinogen III <=> Coproporphyrinogen III. Reaction R03197 (hemE), as in step 7 of module M00121.
7) Coproporphyrinogen III <=> Coproporphyrin III. Coproporphyrinogen III + 3 Oxygen <=> Coproporphyrin III + 3 Hydrogen peroxide (R04178, EC 1.3.3.15). Catalysed by protoporphyrinogen/coproporphyrinogen III oxidase: hemY.
8) Coproporphyrin III <=> Fe-coproporphyrin III. Fe-coproporphyrin III + 2 H+ <=> Coproporphyrin III + Fe2+ (R11329, EC 4.99.1.9). Catalysed by protoporphyrin/coproporphyrin ferrochelatase: hemH.
9) Fe-coproporphyrin III <=> Heme. Fe-coproporphyrin III + 2 Hydrogen peroxide <=> Heme + 2 CO2 + 4 H2O (R11522, EC 1.3.98.5). Catalysed by hydrogen peroxide-dependent heme synthase: HLASF_1969.

Deoxyribonucleotide biosynthesis, ADP/GDP/CDP/UDP => dATP/dGTP/dCTP/dUTP (module M00053, partly present)
1) ADP <=> dADP. dADP + Thioredoxin disulfide + H2O <=> Thioredoxin + ADP (R02017, EC 1.17.4.1). Catalysed by ribonucleoside-diphosphate reductase alpha chain: nrdJ (HLASF_1736).
2) dADP <=> dATP. ATP + dADP <=> ADP + dATP (R01137, EC 2.7.4.6). Catalysed by nucleoside-diphosphate kinase: ndk.
3) New starting compound: GDP <=> dGDP. dGDP + Thioredoxin disulfide + H2O <=> GDP + Thioredoxin (R02019, EC 1.17.4.1). Catalysed by ribonucleoside-diphosphate reductase alpha chain: nrdJ.
4) dGDP <=> dGTP. ATP + dGDP <=> ADP + dGTP (R01857, EC 2.7.4.6). Catalysed by nucleoside-diphosphate kinase: ndk.
5) New starting compound: CDP <=> dCDP. dCDP + Thioredoxin disulfide + H2O <=> Thioredoxin + CDP (R02024, EC 1.17.4.1). Catalysed by ribonucleoside-diphosphate reductase alpha chain: nrdJ.
6) dCDP <=> dCTP. ATP + dCDP <=> ADP + dCTP (R02326, EC 2.7.4.6). Catalysed by nucleoside-diphosphate kinase: ndk.
7) New starting compound: UDP <=> dUDP. dUDP + Thioredoxin disulfide + H2O <=> Thioredoxin + UDP (R02018, EC 1.17.4.1). Catalysed by ribonucleoside-diphosphate reductase alpha chain: nrdJ.
8) dUDP <=> dUTP. ATP + dUDP <=> ADP + dUTP (R02331, EC 2.7.4.6). Catalysed by nucleoside-diphosphate kinase: ndk.

Methionine biosynthesis, aspartate => homoserine => methionine (module M00017, partly present)
1) L-Aspartate <=> 4-Phospho-L-aspartate. Reaction R00480 (lysC1), as in step 1 of module M00018.
2) 4-Phospho-L-aspartate <=> L-Aspartate 4-semialdehyde. Reaction R02291 (asd), as in step 2 of module M00018.
3) L-Aspartate 4-semialdehyde <=> L-Homoserine. Reaction R01773 (lysC2), as in step 3 of module M00018. Alternatively: Reaction R01775 (lysC2), as in step 3 of module M00018.
4) L-Homoserine <=> O-Succinyl-L-homoserine. Succinyl-CoA + L-Homoserine <=> CoA + O-Succinyl-L-homoserine (R01777, EC 2.3.1.46). Catalysed by homoserine O-acetyltransferase/O-succinyltransferase: metA (HLASF_2152).
5) O-Succinyl-L-homoserine <=> L-Cystathionine. Reaction R03260. No gene is listed for this step.
6) From the product of step 3: L-Homoserine <=> O-Phospho-L-homoserine. Reaction R01771 (thrB), as in step 4 of module M00018.
7) O-Phospho-L-homoserine <=> L-Cystathionine. Reaction R13363. No gene is listed for this step.
8) L-Cystathionine <=> L-Homocysteine. Reaction R01286. No gene is listed for this step.
9) L-Homocysteine <=> L-Methionine. 5-Methyltetrahydropteroyltri-L-glutamate + L-Homocysteine <=> Tetrahydropteroyltri-L-glutamate + L-Methionine (R04405, EC 2.1.1.14). Catalysed by 5-methyltetrahydropteroyltriglutamate--homocysteine methyltransferase: metE1 (HLASF_1665), metE2 (HLASF_1666).

Formaldehyde assimilation, serine pathway (module M00346, partly present)
1) Glycine <=> L-Serine. Reaction R00945 (glyA), as in step 1 of module M00140.
2) L-Serine <=> Hydroxypyruvate. L-Serine + Glyoxylate <=> Hydroxypyruvate + Glycine (R00588, EC 2.6.1.45). Catalysed by alanine-glyoxylate transaminase / serine-glyoxylate transaminase / serine-pyruvate transaminase: HLASF_1671.
3) Hydroxypyruvate <=> D-Glycerate. Reaction R01388. No gene is listed for this step.
4) D-Glycerate <=> 2-Phospho-D-glycerate. D-Glycerate + ATP <=> 2-Phospho-D-glycerate + ADP (R08572, EC 2.7.1.165). Catalysed by glycerate 2-kinase: gckA (HLASF_0663).
5) 2-Phospho-D-glycerate <=> Phosphoenolpyruvate. Reaction R00658 (eno), as in step 5 of module M00002.
6) Phosphoenolpyruvate <=> Oxaloacetate. Reaction R00345. No gene is listed for this step.
7) Oxaloacetate <=> (S)-Malate. Reaction R00342 (mdhA), as in step 10 of module M00009.
8) (S)-Malate <=> L-Malyl-CoA. Reaction R01256. No gene is listed for this step.
9) L-Malyl-CoA <=> Glyoxylate. Reaction R00473 (aceB), as in step 5 of module M00012.
10) Glyoxylate <=> Glycine. Reaction R00588 (HLASF_1671), as in step 2 of module M00346.

Cobalamin biosynthesis, cobyrinate a,c-diamide => cobalamin (module M00122, partly present)
1) Cob(II)yrinate a,c diamide <=> Adenosyl cobyrinate a,c diamide. 2 ATP + 2 Cob(II)yrinate a,c diamide + [Reduced NADPH---hemoprotein reductase] <=> 2 Triphosphate + 2 Adenosyl cobyrinate a,c diamide + [Oxidized NADPH---hemoprotein reductase] (R12184, EC 2.5.1.17). Catalysed by cob(I)alamin adenosyltransferase: HLASF_1703; cob(I)alamin adenosyltransferase: cobO (HLASF_1028).
2) Adenosyl cobyrinate a,c diamide <=> Adenosyl cobyrinate hexaamide. Adenosyl cobyrinate a,c diamide + 4 L-Glutamine + 4 ATP + 4 H2O <=> Adenosyl cobyrinate hexaamide + 4 L-Glutamate + 4 Orthophosphate + 4 ADP (R05225, EC 6.3.5.10). Catalysed by adenosylcobyric acid synthase: HLASF_0297.
3) Adenosyl cobyrinate hexaamide <=> Adenosyl cobinamide. ATP + Adenosyl cobyrinate hexaamide + (R)-1-Aminopropan-2-ol <=> ADP + Orthophosphate + Adenosyl cobinamide (R07302, EC 6.3.1.10). Catalysed by adenosylcobinamide-phosphate synthase: cobD (HLASF_0303).
4) Adenosyl cobinamide <=> Adenosyl cobinamide phosphate. Reaction R05221 or R06558. No gene is listed for this step.
  Alternative to steps 3-4: Adenosyl cobyrinate hexaamide <=> Adenosyl cobinamide phosphate. Adenosyl cobyrinate hexaamide + D-1-Aminopropan-2-ol O-phosphate + ATP <=> Adenosyl cobinamide phosphate + ADP + Orthophosphate (R06529, EC 6.3.1.10). Catalysed by adenosylcobinamide-phosphate synthase: cobD.
5) Adenosyl cobinamide phosphate <=> Adenosine-GDP-cobinamide. Adenosyl cobinamide phosphate + GTP <=> Adenosine-GDP-cobinamide + Diphosphate (R05222, EC 2.7.7.62). Catalysed by adenosylcobinamide-phosphate guanylyltransferase: cobU (HLASF_0301).
6) New starting compound: Dimethylbenzimidazole <=> N1-(5-Phospho-alpha-D-ribosyl)-5,6-dimethylbenzimidazole. Reaction R04148. No gene is listed for this step.
7) N1-(5-Phospho-alpha-D-ribosyl)-5,6-dimethylbenzimidazole <=> alpha-Ribazole. Reaction R04594. No gene is listed for this step.
8) Adenosine-GDP-cobinamide + alpha-Ribazole <=> Cobamide coenzyme. Cobamide coenzyme + GMP <=> Adenosine-GDP-cobinamide + alpha-Ribazole (R05223, EC 2.7.8.26). Catalysed by adenosylcobinamide-GDP ribazoletransferase: cobS (HLASF_0302).

Pyrimidine deoxyribonucleotide biosynthesis, UDP => dTTP (module M00938, partly present)
1) UDP <=> dUDP. Reaction R02018 (nrdJ), as in step 7 of module M00053.
2) dUDP <=> dUTP. Reaction R02331 (ndk), as in step 8 of module M00053.
3) dUTP <=> dUMP. dUTP + H2O <=> dUMP + Diphosphate (R02100, EC 3.6.1.23). Catalysed by dUTP diphosphatase: HLASF_0427.
4) dUMP <=> dTMP. 5,10-Methylenetetrahydrofolate + dUMP + NADPH + H+ <=> Tetrahydrofolate + dTMP + NADP+ (R06613, EC 2.1.1.148). Catalysed by thymidylate synthase (FAD): HLASF_1274.
5) dTMP <=> dTDP. ATP + dTMP <=> ADP + dTDP (R02094, EC 2.7.4.9). Catalysed by dTMP kinase: tmk (HLASF_1945).
6) dTDP <=> dTTP. ATP + dTDP <=> ADP + dTTP (R02093, EC 2.7.4.6). Catalysed by nucleoside-diphosphate kinase: ndk.

Riboflavin biosynthesis, fungi, GTP => riboflavin/FMN/FAD (module M00911, partly present)
1) GTP <=> 2,5-Diamino-6-(5-phospho-D-ribosylamino)pyrimidin-4(3H)-one. Reaction R00425. No gene is listed for this step.
2) 2,5-Diamino-6-(5-phospho-D-ribosylamino)pyrimidin-4(3H)-one => 2,5-Diamino-6-(5-phospho-D-ribitylamino)pyrimidin-4(3H)-one. 2,5-Diamino-6-(5-phospho-D-ribosylamino)pyrimidin-4(3H)-one + NADH + H+ <=> 2,5-Diamino-6-(5-phospho-D-ribitylamino)pyrimidin-4(3H)-one + NAD+ (R09375, EC 1.1.1.302). Catalysed by 2,5-diamino-6-(ribosylamino)-4(3H)-pyrimidinone 5'-phosphate reductase: ribD1 (HLASF_1655). Alternatively: 2,5-Diamino-6-(5-phospho-D-ribosylamino)pyrimidin-4(3H)-one + NADPH + H+ <=> 2,5-Diamino-6-(5-phospho-D-ribitylamino)pyrimidin-4(3H)-one + NADP+ (R09376, EC 1.1.1.302). Catalysed by 2,5-diamino-6-(ribosylamino)-4(3H)-pyrimidinone 5'-phosphate reductase: ribD1.
3) 2,5-Diamino-6-(5-phospho-D-ribitylamino)pyrimidin-4(3H)-one <=> 5-Amino-6-(5'-phospho-D-ribitylamino)uracil. Reaction R09377. No gene is listed for this step.
4) 5-Amino-6-(5'-phospho-D-ribitylamino)uracil <=> 5-Amino-6-(1-D-ribitylamino)uracil. 5-Amino-6-(5'-phospho-D-ribitylamino)uracil + H2O <=> 5-Amino-6-(1-D-ribitylamino)uracil + Orthophosphate (R07280, EC 3.1.3.104). Catalysed by FMN hydrolase / 5-amino-6-(5-phospho-D-ribitylamino)uracil phosphatase: hadL (HLASF_0624).
5) New starting compound: D-Ribulose 5-phosphate <=> L-3,4-Dihydroxybutan-2-one 4-phosphate. D-Ribulose 5-phosphate <=> L-3,4-Dihydroxybutan-2-one 4-phosphate + Formate (R07281, EC 4.1.99.12). Catalysed by 3,4-dihydroxy 2-butanone 4-phosphate synthase: HLASF_0220.
6) 5-Amino-6-(1-D-ribitylamino)uracil + L-3,4-Dihydroxybutan-2-one 4-phosphate <=> 6,7-Dimethyl-8-(D-ribityl)lumazine. 5-Amino-6-(1-D-ribitylamino)uracil + L-3,4-Dihydroxybutan-2-one 4-phosphate <=> 6,7-Dimethyl-8-(D-ribityl)lumazine + 2 H2O + Orthophosphate (R04457, EC 2.5.1.78). Catalysed by 6,7-dimethyl-8-ribityllumazine synthase: ribH (HLASF_1240).
7) 6,7-Dimethyl-8-(D-ribityl)lumazine <=> Riboflavin. 2 6,7-Dimethyl-8-(D-ribityl)lumazine <=> Riboflavin + 5-Amino-6-(1-D-ribitylamino)uracil (R00066, EC 2.5.1.9). Catalysed by riboflavin synthase: ribC (HLASF_0381).
8) Riboflavin <=> FMN. Reaction R00549. No gene is listed for this step.
9) FMN <=> FAD. ATP + FMN <=> Diphosphate + FAD (R00161, EC 2.7.7.2). Catalysed by FAD synthetase: ribF (HLASF_1165).

Methylcitrate cycle (module M00982, partly present)
1) Oxaloacetate + Propanoyl-CoA <=> 2-Methylcitrate. Reaction R00931. No gene is listed for this step.
2) 2-Methylcitrate <=> 2-Methyl-trans-aconitate. Reaction R11263. No gene is listed for this step.
3) 2-Methyl-trans-aconitate <=> (Z)-But-2-ene-1,2,3-tricarboxylate. Reaction R11264. No gene is listed for this step.
  Alternative to steps 2-3: 2-Methylcitrate <=> (Z)-But-2-ene-1,2,3-tricarboxylate. 2-Methylcitrate <=> (Z)-But-2-ene-1,2,3-tricarboxylate + H2O (R04424, EC 4.2.1.79). Catalysed by 2-methylcitrate dehydratase: prpD (HLASF_1097).
4) (Z)-But-2-ene-1,2,3-tricarboxylate <=> (2S,3R)-3-Hydroxybutane-1,2,3-tricarboxylate. (2S,3R)-3-Hydroxybutane-1,2,3-tricarboxylate <=> (Z)-But-2-ene-1,2,3-tricarboxylate + H2O (R04425, EC 4.2.1.99). Catalysed by aconitate hydratase A / 2-methylisocitrate dehydratase: acnA.
5) (2S,3R)-3-Hydroxybutane-1,2,3-tricarboxylate <=> Succinate. (2S,3R)-3-Hydroxybutane-1,2,3-tricarboxylate <=> Pyruvate + Succinate (R00409, EC 4.1.3.30). Catalysed by isocitrate/methylisocitrate lyase: aceA.
6) Succinate <=> Fumarate. Reaction R02164 (sdhA, sdhB, sdhC, sdhD), as in step 8 of module M00009.
7) Fumarate <=> (S)-Malate. Reaction R01082 (fumC), as in step 9 of module M00009.
8) (S)-Malate <=> Oxaloacetate. Reaction R00342 (mdhA), as in step 10 of module M00009.

Shikimate pathway, phosphoenolpyruvate + erythrose-4P => chorismate (module M00022, partly present)
1) Phosphoenolpyruvate + D-Erythrose 4-phosphate <=> 2-Dehydro-3-deoxy-D-arabino-heptonate 7-phosphate. Reaction R01826. No gene is listed for this step.
2) 2-Dehydro-3-deoxy-D-arabino-heptonate 7-phosphate <=> 3-Dehydroquinate. Reaction R03083. No gene is listed for this step.
3) 3-Dehydroquinate <=> 3-Dehydroshikimate. 3-Dehydroquinate <=> 3-Dehydroshikimate + H2O (R03084, EC 4.2.1.10). Catalysed by 3-dehydroquinate dehydratase I: aroD (HLASF_0627).
4) 3-Dehydroshikimate <=> Shikimate. Shikimate + NADP+ <=> 3-Dehydroshikimate + NADPH + H+ (R02413, EC 1.1.1.25). Catalysed by shikimate dehydrogenase: aroE (HLASF_0676).
5) Shikimate <=> Shikimate 3-phosphate. ATP + Shikimate <=> ADP + Shikimate 3-phosphate (R02412, EC 2.7.1.71). Catalysed by shikimate kinase: aroK (HLASF_1646).
6) Shikimate 3-phosphate <=> 5-O-(1-Carboxyvinyl)-3-phosphoshikimate. Phosphoenolpyruvate + Shikimate 3-phosphate <=> Orthophosphate + 5-O-(1-Carboxyvinyl)-3-phosphoshikimate (R03460, EC 2.5.1.19). Catalysed by 3-phosphoshikimate 1-carboxyvinyltransferase: aroA (HLASF_1639).
